Pathway: Metabolic pathways - Hymenobacter sp. DG25B (part 1 of 6)
KEGG pathway hyd01100
Organism: Hymenobacter sp. DG25B (Prokaryotes > Bacteria > Bacteroidota > Hymenobacter)
Genes are placed on KEGG's reference pathway by orthology. The organism may not use every step.
Class: Pathway map

[Fatty acid biosynthesis, elongation (module M00083, complete in this genome)]
1) Acetyl-[acyl-carrier protein] + Malonyl-[acyl-carrier protein] <=> Acetoacetyl-[acp]. Acetyl-[acyl-carrier protein] + Malonyl-[acyl-carrier protein] <=> Acetoacetyl-[acp] + CO2 + Acyl-carrier protein (R04355, EC 2.3.1.179). Catalysed by 3-oxoacyl-[acyl-carrier-protein] synthase II: PK28_05570, PK28_12535.
2) Acetoacetyl-[acp] <=> (3R)-3-Hydroxybutanoyl-[acyl-carrier protein]. (3R)-3-Hydroxybutanoyl-[acyl-carrier protein] + NADP+ <=> Acetoacetyl-[acp] + NADPH + H+ (R04533, EC 1.1.1.100). Catalysed by 3-oxoacyl-[acyl-carrier protein] reductase: PK28_02670, PK28_06535, PK28_06560, PK28_08195.
3) (3R)-3-Hydroxybutanoyl-[acyl-carrier protein] <=> But-2-enoyl-[acyl-carrier protein]. (3R)-3-Hydroxybutanoyl-[acyl-carrier protein] <=> But-2-enoyl-[acyl-carrier protein] + H2O (R04428, EC 4.2.1.59). Catalysed by UDP-3-O-[3-hydroxymyristoyl] N-acetylglucosamine deacetylase / 3-hydroxyacyl-[acyl-carrier-protein] dehydratase: PK28_09210.
4) But-2-enoyl-[acyl-carrier protein] <=> Butyryl-[acp]. Butyryl-[acp] + NAD+ <=> But-2-enoyl-[acyl-carrier protein] + NADH + H+ (R04429, EC 1.3.1.9). Catalysed by enoyl-[acyl-carrier protein] reductase I: PK28_05960. Alternatively: Butyryl-[acp] + NADP+ <=> But-2-enoyl-[acyl-carrier protein] + NADPH + H+ (R04430, EC 1.3.1.10). Catalysed by enoyl-[acyl-carrier protein] reductase I: PK28_05960.
5) Butyryl-[acp] + Malonyl-[acyl-carrier protein] <=> 3-Oxohexanoyl-[acp]. Butyryl-[acp] + Malonyl-[acyl-carrier protein] <=> 3-Oxohexanoyl-[acp] + CO2 + Acyl-carrier protein (R04952, EC 2.3.1.179). Catalysed by 3-oxoacyl-[acyl-carrier-protein] synthase II: PK28_05570, PK28_12535.
6) 3-Oxohexanoyl-[acp] <=> (3R)-3-Hydroxyhexanoyl-[acyl-carrier protein]. (3R)-3-Hydroxyhexanoyl-[acyl-carrier protein] + NADP+ <=> 3-Oxohexanoyl-[acp] + NADPH + H+ (R04953, EC 1.1.1.100). Catalysed by 3-oxoacyl-[acyl-carrier protein] reductase: PK28_02670, PK28_06535, PK28_06560, PK28_08195.
7) (3R)-3-Hydroxyhexanoyl-[acyl-carrier protein] <=> trans-Hex-2-enoyl-[acp]. (3R)-3-Hydroxyhexanoyl-[acyl-carrier protein] <=> trans-Hex-2-enoyl-[acp] + H2O (R04954, EC 4.2.1.59). Catalysed by UDP-3-O-[3-hydroxymyristoyl] N-acetylglucosamine deacetylase / 3-hydroxyacyl-[acyl-carrier-protein] dehydratase: PK28_09210.
8) trans-Hex-2-enoyl-[acp] <=> Hexanoyl-[acp]. Hexanoyl-[acp] + NAD+ <=> trans-Hex-2-enoyl-[acp] + NADH + H+ (R04955, EC 1.3.1.9). Catalysed by enoyl-[acyl-carrier protein] reductase I: PK28_05960. Alternatively: Hexanoyl-[acp] + NADP+ <=> trans-Hex-2-enoyl-[acp] + NADPH + H+ (R04956, EC 1.3.1.10). Catalysed by enoyl-[acyl-carrier protein] reductase I: PK28_05960.
9) Hexanoyl-[acp] + Malonyl-[acyl-carrier protein] <=> 3-Oxooctanoyl-[acp]. Hexanoyl-[acp] + Malonyl-[acyl-carrier protein] <=> 3-Oxooctanoyl-[acp] + CO2 + Acyl-carrier protein (R04957, EC 2.3.1.179). Catalysed by 3-oxoacyl-[acyl-carrier-protein] synthase II: PK28_05570, PK28_12535.
10) 3-Oxooctanoyl-[acp] <=> (3R)-3-Hydroxyoctanoyl-[acyl-carrier protein]. (3R)-3-Hydroxyoctanoyl-[acyl-carrier protein] + NADP+ <=> 3-Oxooctanoyl-[acp] + NADPH + H+ (R04536, EC 1.1.1.100). Catalysed by 3-oxoacyl-[acyl-carrier protein] reductase: PK28_02670, PK28_06535, PK28_06560, PK28_08195.
11) (3R)-3-Hydroxyoctanoyl-[acyl-carrier protein] <=> trans-Oct-2-enoyl-[acp]. (3R)-3-Hydroxyoctanoyl-[acyl-carrier protein] <=> trans-Oct-2-enoyl-[acp] + H2O (R04537, EC 4.2.1.59). Catalysed by UDP-3-O-[3-hydroxymyristoyl] N-acetylglucosamine deacetylase / 3-hydroxyacyl-[acyl-carrier-protein] dehydratase: PK28_09210.
12) trans-Oct-2-enoyl-[acp] <=> Octanoyl-[acp]. Octanoyl-[acp] + NAD+ <=> trans-Oct-2-enoyl-[acp] + NADH + H+ (R04958, EC 1.3.1.9). Catalysed by enoyl-[acyl-carrier protein] reductase I: PK28_05960. Alternatively: Octanoyl-[acp] + NADP+ <=> trans-Oct-2-enoyl-[acp] + NADPH + H+ (R04959, EC 1.3.1.10). Catalysed by enoyl-[acyl-carrier protein] reductase I: PK28_05960.
13) Octanoyl-[acp] + Malonyl-[acyl-carrier protein] <=> 3-Oxodecanoyl-[acp]. Octanoyl-[acp] + Malonyl-[acyl-carrier protein] <=> 3-Oxodecanoyl-[acp] + CO2 + Acyl-carrier protein (R04960, EC 2.3.1.179). Catalysed by 3-oxoacyl-[acyl-carrier-protein] synthase II: PK28_05570, PK28_12535.
14) 3-Oxodecanoyl-[acp] <=> (3R)-3-Hydroxydecanoyl-[acyl-carrier protein]. (3R)-3-Hydroxydecanoyl-[acyl-carrier protein] + NADP+ <=> 3-Oxodecanoyl-[acp] + NADPH (R04534, EC 1.1.1.100). Catalysed by 3-oxoacyl-[acyl-carrier protein] reductase: PK28_02670, PK28_06535, PK28_06560, PK28_08195.
15) (3R)-3-Hydroxydecanoyl-[acyl-carrier protein] <=> trans-Dec-2-enoyl-[acp]. (3R)-3-Hydroxydecanoyl-[acyl-carrier protein] <=> trans-Dec-2-enoyl-[acp] + H2O (R04535, EC 4.2.1.59). Catalysed by UDP-3-O-[3-hydroxymyristoyl] N-acetylglucosamine deacetylase / 3-hydroxyacyl-[acyl-carrier-protein] dehydratase: PK28_09210.
16) trans-Dec-2-enoyl-[acp] <=> Decanoyl-[acp]. Decanoyl-[acp] + NAD+ <=> trans-Dec-2-enoyl-[acp] + NADH + H+ (R04961, EC 1.3.1.9). Catalysed by enoyl-[acyl-carrier protein] reductase I: PK28_05960. Alternatively: Decanoyl-[acp] + NADP+ <=> trans-Dec-2-enoyl-[acp] + NADPH + H+ (R04962, EC 1.3.1.10). Catalysed by enoyl-[acyl-carrier protein] reductase I: PK28_05960.
17) Decanoyl-[acp] + Malonyl-[acyl-carrier protein] <=> 3-Oxododecanoyl-[acp]. Decanoyl-[acp] + Malonyl-[acyl-carrier protein] <=> 3-Oxododecanoyl-[acp] + CO2 + Acyl-carrier protein (R04963, EC 2.3.1.179). Catalysed by 3-oxoacyl-[acyl-carrier-protein] synthase II: PK28_05570, PK28_12535.
18) 3-Oxododecanoyl-[acp] <=> (3R)-3-Hydroxydodecanoyl-[acyl-carrier protein]. (3R)-3-Hydroxydodecanoyl-[acyl-carrier protein] + NADP+ <=> 3-Oxododecanoyl-[acp] + NADPH + H+ (R04964, EC 1.1.1.100). Catalysed by 3-oxoacyl-[acyl-carrier protein] reductase: PK28_02670, PK28_06535, PK28_06560, PK28_08195.
19) (3R)-3-Hydroxydodecanoyl-[acyl-carrier protein] <=> trans-Dodec-2-enoyl-[acp]. (3R)-3-Hydroxydodecanoyl-[acyl-carrier protein] <=> trans-Dodec-2-enoyl-[acp] + H2O (R04965, EC 4.2.1.59). Catalysed by UDP-3-O-[3-hydroxymyristoyl] N-acetylglucosamine deacetylase / 3-hydroxyacyl-[acyl-carrier-protein] dehydratase: PK28_09210.
20) trans-Dodec-2-enoyl-[acp] <=> Dodecanoyl-[acyl-carrier protein]. Dodecanoyl-[acyl-carrier protein] + NAD+ <=> trans-Dodec-2-enoyl-[acp] + NADH + H+ (R04724, EC 1.3.1.9). Catalysed by enoyl-[acyl-carrier protein] reductase I: PK28_05960. Alternatively: Dodecanoyl-[acyl-carrier protein] + NADP+ <=> trans-Dodec-2-enoyl-[acp] + NADPH + H+ (R04725, EC 1.3.1.10). Catalysed by enoyl-[acyl-carrier protein] reductase I: PK28_05960.
21) Dodecanoyl-[acyl-carrier protein] + Malonyl-[acyl-carrier protein] <=> 3-Oxotetradecanoyl-[acp]. Dodecanoyl-[acyl-carrier protein] + Malonyl-[acyl-carrier protein] <=> 3-Oxotetradecanoyl-[acp] + CO2 + Acyl-carrier protein (R04726, EC 2.3.1.179). Catalysed by 3-oxoacyl-[acyl-carrier-protein] synthase II: PK28_05570, PK28_12535.
22) 3-Oxotetradecanoyl-[acp] <=> (3R)-3-Hydroxytetradecanoyl-[acyl-carrier protein]. (3R)-3-Hydroxytetradecanoyl-[acyl-carrier protein] + NADP+ <=> 3-Oxotetradecanoyl-[acp] + NADPH + H+ (R04566, EC 1.1.1.100). Catalysed by 3-oxoacyl-[acyl-carrier protein] reductase: PK28_02670, PK28_06535, PK28_06560, PK28_08195.
23) (3R)-3-Hydroxytetradecanoyl-[acyl-carrier protein] <=> trans-Tetradec-2-enoyl-[acp]. (3R)-3-Hydroxytetradecanoyl-[acyl-carrier protein] <=> trans-Tetradec-2-enoyl-[acp] + H2O (R04568, EC 4.2.1.59). Catalysed by UDP-3-O-[3-hydroxymyristoyl] N-acetylglucosamine deacetylase / 3-hydroxyacyl-[acyl-carrier-protein] dehydratase: PK28_09210.
24) trans-Tetradec-2-enoyl-[acp] <=> Tetradecanoyl-[acp]. Tetradecanoyl-[acp] + NAD+ <=> trans-Tetradec-2-enoyl-[acp] + NADH + H+ (R04966, EC 1.3.1.9). Catalysed by enoyl-[acyl-carrier protein] reductase I: PK28_05960. Alternatively: Tetradecanoyl-[acp] + NADP+ <=> trans-Tetradec-2-enoyl-[acp] + NADPH + H+ (R04967, EC 1.3.1.10). Catalysed by enoyl-[acyl-carrier protein] reductase I: PK28_05960.
25) Tetradecanoyl-[acp] + Malonyl-[acyl-carrier protein] <=> 3-Oxohexadecanoyl-[acp]. Tetradecanoyl-[acp] + Malonyl-[acyl-carrier protein] <=> 3-Oxohexadecanoyl-[acp] + CO2 + Acyl-carrier protein (R04968, EC 2.3.1.179). Catalysed by 3-oxoacyl-[acyl-carrier-protein] synthase II: PK28_05570, PK28_12535.
26) 3-Oxohexadecanoyl-[acp] <=> (3R)-3-Hydroxypalmitoyl-[acyl-carrier protein]. (3R)-3-Hydroxypalmitoyl-[acyl-carrier protein] + NADP+ <=> 3-Oxohexadecanoyl-[acp] + NADPH + H+ (R04543, EC 1.1.1.100). Catalysed by 3-oxoacyl-[acyl-carrier protein] reductase: PK28_02670, PK28_06535, PK28_06560, PK28_08195.
27) (3R)-3-Hydroxypalmitoyl-[acyl-carrier protein] <=> trans-Hexadec-2-enoyl-[acp]. (3R)-3-Hydroxypalmitoyl-[acyl-carrier protein] <=> trans-Hexadec-2-enoyl-[acp] + H2O (R04544, EC 4.2.1.59). Catalysed by UDP-3-O-[3-hydroxymyristoyl] N-acetylglucosamine deacetylase / 3-hydroxyacyl-[acyl-carrier-protein] dehydratase: PK28_09210.
28) trans-Hexadec-2-enoyl-[acp] <=> Hexadecanoyl-[acp]. Hexadecanoyl-[acp] + NAD+ <=> trans-Hexadec-2-enoyl-[acp] + NADH + H+ (R04969, EC 1.3.1.9). Catalysed by enoyl-[acyl-carrier protein] reductase I: PK28_05960. Alternatively: Hexadecanoyl-[acp] + NADP+ <=> trans-Hexadec-2-enoyl-[acp] + NADPH + H+ (R04970, EC 1.3.1.10). Catalysed by enoyl-[acyl-carrier protein] reductase I: PK28_05960.

[Citrate cycle (TCA cycle, Krebs cycle) (module M00009, complete in this genome)]
1) Acetyl-CoA + Oxaloacetate <=> Citrate. Citrate + CoA <=> Acetyl-CoA + H2O + Oxaloacetate (R00351, EC 2.3.3.1). Catalysed by citrate synthase: gltA (PK28_09710).
2) Citrate <=> Isocitrate. Citrate <=> cis-Aconitate + H2O (R01325, EC 4.2.1.3). Catalysed by aconitate hydratase: PK28_07065. Then: Isocitrate <=> cis-Aconitate + H2O (R01900, EC 4.2.1.3). Catalysed by aconitate hydratase: PK28_07065. Alternatively: Citrate <=> Isocitrate (R01324, EC 4.2.1.3). Catalysed by aconitate hydratase: PK28_07065.
3) Isocitrate <=> 2-Oxoglutarate. Isocitrate + NADP+ <=> Oxalosuccinate + NADPH + H+ (R01899, EC 1.1.1.42). Catalysed by isocitrate dehydrogenase: PK28_04925. Then: Oxalosuccinate <=> 2-Oxoglutarate + CO2 (R00268, EC 1.1.1.42). Catalysed by isocitrate dehydrogenase: PK28_04925. Alternatively: Isocitrate + NADP+ <=> 2-Oxoglutarate + CO2 + NADPH + H+ (R00267, EC 1.1.1.42). Catalysed by isocitrate dehydrogenase: PK28_04925. Alternatively: Isocitrate + NAD+ <=> 2-Oxoglutarate + CO2 + NADH + H+ (R00709, EC 1.1.1.41). Catalysed by isocitrate dehydrogenase (NAD+): PK28_02240.
4) 2-Oxoglutarate + Enzyme N6-(lipoyl)lysine => [Dihydrolipoyllysine-residue succinyltransferase] S-succinyldihydrolipoyllysine. 2-Oxoglutarate + Thiamin diphosphate <=> 3-Carboxy-1-hydroxypropyl-ThPP + CO2 (R00621, EC 1.2.4.2). Catalysed by 2-oxoglutarate dehydrogenase E1 component: PK28_00365. Then: 3-Carboxy-1-hydroxypropyl-ThPP + Enzyme N6-(lipoyl)lysine <=> [Dihydrolipoyllysine-residue succinyltransferase] S-succinyldihydrolipoyllysine + Thiamin diphosphate (R03316, EC 1.2.4.2). Catalysed by 2-oxoglutarate dehydrogenase E1 component: PK28_00365. Alternatively: 2-Oxoglutarate + Enzyme N6-(lipoyl)lysine <=> [Dihydrolipoyllysine-residue succinyltransferase] S-succinyldihydrolipoyllysine + CO2 (R01700, EC 1.2.4.2). Catalysed by 2-oxoglutarate dehydrogenase E1 component: PK28_00365.
5) [Dihydrolipoyllysine-residue succinyltransferase] S-succinyldihydrolipoyllysine => Succinyl-CoA + Enzyme N6-(dihydrolipoyl)lysine. Succinyl-CoA + Enzyme N6-(dihydrolipoyl)lysine <=> CoA + [Dihydrolipoyllysine-residue succinyltransferase] S-succinyldihydrolipoyllysine (R02570, EC 2.3.1.61). Catalysed by 2-oxoglutarate dehydrogenase E2 component (dihydrolipoamide succinyltransferase): PK28_00360, PK28_09180.
6) Enzyme N6-(dihydrolipoyl)lysine <=> Enzyme N6-(lipoyl)lysine. Enzyme N6-(dihydrolipoyl)lysine + NAD+ <=> Enzyme N6-(lipoyl)lysine + NADH + H+ (R07618, EC 1.8.1.4). Catalysed by dihydrolipoyl dehydrogenase: PK28_00265.
7) Succinyl-CoA <=> Succinate. ATP + Succinate + CoA <=> ADP + Orthophosphate + Succinyl-CoA (R00405, EC 6.2.1.5). Catalysed by succinyl-CoA synthetase alpha subunit: PK28_05070; succinyl-CoA synthetase beta subunit: sucC (PK28_07290).
8) Succinate <=> Fumarate. Quinone + Succinate <=> Hydroquinone + Fumarate (R02164, EC 1.3.5.1). Catalysed by succinate dehydrogenase flavoprotein subunit: sdhA (PK28_06975); succinate dehydrogenase iron-sulfur subunit: PK28_06970; succinate dehydrogenase cytochrome b subunit: PK28_06980.
9) Fumarate <=> (S)-Malate. (S)-Malate <=> Fumarate + H2O (R01082, EC 4.2.1.2). Catalysed by fumarate hydratase, class II: fumC (PK28_01750).
10) (S)-Malate <=> Oxaloacetate. (S)-Malate + NAD+ <=> Oxaloacetate + NADH + H+ (R00342, EC 1.1.1.37). Catalysed by malate dehydrogenase: PK28_05915. Alternatively: (S)-Malate + Quinone <=> Oxaloacetate + Hydroquinone (R00361, EC 1.1.5.4). Catalysed by malate dehydrogenase (quinone): PK28_12325.

[Tetrahydrofolate biosynthesis, GTP => THF (module M00126, complete in this genome)]
1) GTP <=> Formamidopyrimidine nucleoside triphosphate. GTP + H2O <=> Formamidopyrimidine nucleoside triphosphate (R00428, EC 3.5.4.16). Catalysed by GTP cyclohydrolase IA: PK28_14385.
2) Formamidopyrimidine nucleoside triphosphate <=> 2,5-Diaminopyrimidine nucleoside triphosphate. Formamidopyrimidine nucleoside triphosphate + H2O <=> 2,5-Diaminopyrimidine nucleoside triphosphate + Formate (R05046, EC 3.5.4.16). Catalysed by GTP cyclohydrolase IA: PK28_14385.
3) 2,5-Diaminopyrimidine nucleoside triphosphate <=> 2,5-Diamino-6-(5'-triphosphoryl-3',4'-trihydroxy-2'-oxopentyl)-amino-4-oxopyrimidine (R05048, EC 3.5.4.16). Catalysed by GTP cyclohydrolase IA: PK28_14385.
4) 2,5-Diamino-6-(5'-triphosphoryl-3',4'-trihydroxy-2'-oxopentyl)-amino-4-oxopyrimidine <=> 7,8-Dihydroneopterin 3'-triphosphate. 7,8-Dihydroneopterin 3'-triphosphate + H2O <=> 2,5-Diamino-6-(5'-triphosphoryl-3',4'-trihydroxy-2'-oxopentyl)-amino-4-oxopyrimidine (R04639, EC 3.5.4.16). Catalysed by GTP cyclohydrolase IA: PK28_14385.
5) 7,8-Dihydroneopterin 3'-triphosphate <=> Dihydroneopterin phosphate. Reaction R04638. No gene is listed for this step.
6) Dihydroneopterin phosphate <=> 7,8-Dihydroneopterin. Reaction R04621. No gene is listed for this step.
- Alternative to steps 5-6: 7,8-Dihydroneopterin 3'-triphosphate <=> 7,8-Dihydroneopterin. 7,8-Dihydroneopterin 3'-triphosphate + 3 H2O <=> 7,8-Dihydroneopterin + 3 Orthophosphate (R04620, EC 3.1.3.1). Catalysed by alkaline phosphatase D: PK28_13365.
7) 7,8-Dihydroneopterin <=> 6-(Hydroxymethyl)-7,8-dihydropterin. 7,8-Dihydroneopterin <=> Glycolaldehyde + 6-(Hydroxymethyl)-7,8-dihydropterin (R03504, EC 4.1.2.25). Catalysed by 7,8-dihydroneopterin aldolase/epimerase/oxygenase: PK28_14255.
8) 6-(Hydroxymethyl)-7,8-dihydropterin <=> 6-Hydroxymethyl-7,8-dihydropterin diphosphate. ATP + 6-(Hydroxymethyl)-7,8-dihydropterin <=> AMP + 6-Hydroxymethyl-7,8-dihydropterin diphosphate (R03503, EC 2.7.6.3). Catalysed by 2-amino-4-hydroxy-6-hydroxymethyldihydropteridine diphosphokinase: PK28_07005.
9) From the product of step 7: 6-(Hydroxymethyl)-7,8-dihydropterin <=> Dihydropteroate. 6-(Hydroxymethyl)-7,8-dihydropterin + 4-Aminobenzoate <=> Dihydropteroate + H2O (R03066, EC 2.5.1.15). Catalysed by dihydropteroate synthase: PK28_00550.
10) From the product of step 8: 6-Hydroxymethyl-7,8-dihydropterin diphosphate <=> Dihydropteroate. 6-Hydroxymethyl-7,8-dihydropterin diphosphate + 4-Aminobenzoate <=> Diphosphate + Dihydropteroate (R03067, EC 2.5.1.15). Catalysed by dihydropteroate synthase: PK28_00550.
11) Dihydropteroate <=> Dihydrofolate. ATP + Dihydropteroate + L-Glutamate <=> ADP + Orthophosphate + Dihydrofolate (R02237, EC 6.3.2.12, 6.3.2.17). Catalysed by dihydrofolate synthase / folylpolyglutamate synthase: PK28_10055.
12) Dihydrofolate <=> Tetrahydrofolate. Tetrahydrofolate + NAD+ <=> Dihydrofolate + NADH + H+ (R00936, EC 1.5.1.3). Catalysed by dihydrofolate reductase: PK28_12025. Alternatively: Tetrahydrofolate + NADP+ <=> Dihydrofolate + NADPH + H+ (R00939, EC 1.5.1.3). Catalysed by dihydrofolate reductase: PK28_12025.

[Histidine biosynthesis, PRPP => histidine (module M00026, complete in this genome)]
1) 5-Phospho-alpha-D-ribose 1-diphosphate <=> 1-(5-Phospho-D-ribosyl)-ATP. 1-(5-Phospho-D-ribosyl)-ATP + Diphosphate <=> ATP + 5-Phospho-alpha-D-ribose 1-diphosphate (R01071, EC 2.4.2.17). Catalysed by ATP phosphoribosyltransferase: PK28_10115.
2) 1-(5-Phospho-D-ribosyl)-ATP <=> Phosphoribosyl-AMP. 1-(5-Phospho-D-ribosyl)-ATP + H2O <=> Phosphoribosyl-AMP + Diphosphate (R04035, EC 3.6.1.31). Catalysed by phosphoribosyl-AMP cyclohydrolase / phosphoribosyl-ATP pyrophosphohydrolase: PK28_10155.
3) Phosphoribosyl-AMP <=> 5-(5-Phospho-D-ribosylaminoformimino)-1-(5-phosphoribosyl)-imidazole-4-carboxamide. Phosphoribosyl-AMP + H2O <=> 5-(5-Phospho-D-ribosylaminoformimino)-1-(5-phosphoribosyl)-imidazole-4-carboxamide (R04037, EC 3.5.4.19). Catalysed by phosphoribosyl-AMP cyclohydrolase / phosphoribosyl-ATP pyrophosphohydrolase: PK28_10155.
4) 5-(5-Phospho-D-ribosylaminoformimino)-1-(5-phosphoribosyl)-imidazole-4-carboxamide <=> N-(5'-Phospho-D-1'-ribulosylformimino)-5-amino-1-(5''-phospho-D-ribosyl)-4-imidazolecarboxamide (R04640, EC 5.3.1.16). Catalysed by phosphoribosylformimino-5-aminoimidazole carboxamide ribotide isomerase: PK28_10145.
5) N-(5'-Phospho-D-1'-ribulosylformimino)-5-amino-1-(5''-phospho-D-ribosyl)-4-imidazolecarboxamide <=> D-erythro-1-(Imidazol-4-yl)glycerol 3-phosphate. N-(5'-Phospho-D-1'-ribulosylformimino)-5-amino-1-(5''-phospho-D-ribosyl)-4-imidazolecarboxamide + L-Glutamine <=> D-erythro-1-(Imidazol-4-yl)glycerol 3-phosphate + 1-(5'-Phosphoribosyl)-5-amino-4-imidazolecarboxamide + L-Glutamate (R04558, EC 4.3.2.10). Catalysed by imidazole glycerol-phosphate synthase subunit HisF: PK28_10150; imidazole glycerol-phosphate synthase subunit HisH: hisH (PK28_10140).
6) D-erythro-1-(Imidazol-4-yl)glycerol 3-phosphate <=> 3-(Imidazol-4-yl)-2-oxopropyl phosphate. D-erythro-1-(Imidazol-4-yl)glycerol 3-phosphate <=> 3-(Imidazol-4-yl)-2-oxopropyl phosphate + H2O (R03457, EC 4.2.1.19). Catalysed by imidazoleglycerol-phosphate dehydratase / histidinol-phosphatase: PK28_10135.
7) 3-(Imidazol-4-yl)-2-oxopropyl phosphate <=> L-Histidinol phosphate. L-Histidinol phosphate + 2-Oxoglutarate <=> 3-(Imidazol-4-yl)-2-oxopropyl phosphate + L-Glutamate (R03243, EC 2.6.1.9). Catalysed by histidinol-phosphate aminotransferase: PK28_10125.
8) L-Histidinol phosphate <=> L-Histidinol. L-Histidinol phosphate + H2O <=> L-Histidinol + Orthophosphate (R03013, EC 3.1.3.15). Catalysed by imidazoleglycerol-phosphate dehydratase / histidinol-phosphatase: PK28_10135.
9) L-Histidinol <=> L-Histidinal. L-Histidinol + NAD+ <=> L-Histidinal + NADH + H+ (R03012, EC 1.1.1.23). Catalysed by histidinol dehydrogenase: PK28_10120.
10) L-Histidinal <=> L-Histidine. L-Histidinal + H2O + NAD+ <=> L-Histidine + NADH + H+ (R01163, EC 1.1.1.23). Catalysed by histidinol dehydrogenase: PK28_10120.

[Glycolysis (Embden-Meyerhof pathway), glucose => pyruvate (module M00001, complete in this genome)]
1) alpha-D-Glucose <=> alpha-D-Glucose 6-phosphate. ATP + alpha-D-Glucose <=> ADP + alpha-D-Glucose 6-phosphate (R01786, EC 2.7.1.2). Catalysed by glucokinase: PK28_17700.
2) alpha-D-Glucose 6-phosphate <=> D-Fructose 6-phosphate (R13199, EC 5.3.1.9). Catalysed by glucose/mannose-6-phosphate isomerase: PK28_03310.
3) D-Fructose 6-phosphate <=> D-Fructose 1,6-bisphosphate. ATP + D-Fructose 6-phosphate <=> ADP + D-Fructose 1,6-bisphosphate (R00756, EC 2.7.1.11). Catalysed by 6-phosphofructokinase 1: PK28_11640; 6-phosphofructokinase 2: PK28_04755.
4) D-Fructose 1,6-bisphosphate <=> Glycerone phosphate + D-Glyceraldehyde 3-phosphate (R01068, EC 4.1.2.13). Catalysed by fructose-bisphosphate aldolase, class II: PK28_05600; fructose-bisphosphate aldolase, class I: PK28_14605.
5) Glycerone phosphate <=> D-Glyceraldehyde 3-phosphate. D-Glyceraldehyde 3-phosphate <=> Glycerone phosphate (R01015, EC 5.3.1.1). Catalysed by triosephosphate isomerase (TIM): PK28_03995.
6) D-Glyceraldehyde 3-phosphate <=> 3-Phospho-D-glyceroyl phosphate. D-Glyceraldehyde 3-phosphate + Orthophosphate + NAD+ <=> 3-Phospho-D-glyceroyl phosphate + NADH + H+ (R01061, EC 1.2.1.12). Catalysed by glyceraldehyde 3-phosphate dehydrogenase (phosphorylating): PK28_11420.
7) 3-Phospho-D-glyceroyl phosphate <=> 3-Phospho-D-glycerate. ATP + 3-Phospho-D-glycerate <=> ADP + 3-Phospho-D-glyceroyl phosphate (R01512, EC 2.7.2.3). Catalysed by phosphoglycerate kinase: pgk (PK28_07395).
8) 3-Phospho-D-glycerate <=> 2-Phospho-D-glycerate. 2-Phospho-D-glycerate <=> 3-Phospho-D-glycerate (R01518, EC 5.4.2.12). Catalysed by 2,3-bisphosphoglycerate-independent phosphoglycerate mutase: PK28_01360.
9) 2-Phospho-D-glycerate <=> Phosphoenolpyruvate. 2-Phospho-D-glycerate <=> Phosphoenolpyruvate + H2O (R00658, EC 4.2.1.11). Catalysed by enolase 1/2/3: eno (PK28_15470).
10) Phosphoenolpyruvate <=> Pyruvate. ATP + Pyruvate <=> ADP + Phosphoenolpyruvate (R00200, EC 2.7.1.40). Catalysed by pyruvate kinase: PK28_05555.

[Heme biosynthesis, plants and bacteria, glutamate => heme (module M00121, complete in this genome)]
1) L-Glutamate <=> L-Glutamyl-tRNA(Glu). tRNA(Glu) + L-Glutamate + ATP <=> L-Glutamyl-tRNA(Glu) + Diphosphate + AMP (R05578, EC 6.1.1.17). Catalysed by glutamyl-tRNA synthetase: PK28_02040.
2) L-Glutamyl-tRNA(Glu) <=> (S)-4-Amino-5-oxopentanoate. L-Glutamyl-tRNA(Glu) + NADPH + H+ <=> (S)-4-Amino-5-oxopentanoate + tRNA(Glu) + NADP+ (R04109, EC 1.2.1.70). Catalysed by glutamyl-tRNA reductase: PK28_02415.
3) (S)-4-Amino-5-oxopentanoate <=> 5-Aminolevulinate. 5-Aminolevulinate <=> (S)-4-Amino-5-oxopentanoate (R02272, EC 5.4.3.8). Catalysed by glutamate-1-semialdehyde 2,1-aminomutase: PK28_08345.
4) 5-Aminolevulinate <=> Porphobilinogen. 2 5-Aminolevulinate <=> Porphobilinogen + 2 H2O (R00036, EC 4.2.1.24). Catalysed by porphobilinogen synthase: PK28_00690.
5) Porphobilinogen <=> Hydroxymethylbilane. 4 Porphobilinogen + H2O <=> Hydroxymethylbilane + 4 Ammonia (R00084, EC 2.5.1.61). Catalysed by hydroxymethylbilane synthase: PK28_14880.
6) Hydroxymethylbilane <=> Uroporphyrinogen III. Hydroxymethylbilane <=> Uroporphyrinogen III + H2O (R03165, EC 4.2.1.75). Catalysed by uroporphyrinogen-III synthase: PK28_03335.
7) Uroporphyrinogen III <=> Coproporphyrinogen III. Uroporphyrinogen III <=> Coproporphyrinogen III + 4 CO2 (R03197, EC 4.1.1.37). Catalysed by uroporphyrinogen decarboxylase: hemE (PK28_06485).
8) Coproporphyrinogen III <=> Protoporphyrinogen IX. Coproporphyrinogen III + Oxygen <=> Protoporphyrinogen IX + 2 CO2 + 2 H2O (R03220, EC 1.3.3.3). Catalysed by coproporphyrinogen III oxidase: PK28_10450.
9) Protoporphyrinogen IX <=> Protoporphyrin. Protoporphyrinogen IX + 3 Oxygen <=> Protoporphyrin + 3 Hydrogen peroxide (R03222, EC 1.3.3.4). Catalysed by protoporphyrinogen/coproporphyrinogen III oxidase: PK28_13140.
10) Protoporphyrin <=> Heme. Protoporphyrin + Fe2+ <=> Heme + 2 H+ (R00310, EC 4.98.1.1). Catalysed by protoporphyrin/coproporphyrin ferrochelatase: PK28_03785.

[Lysine biosynthesis, DAP aminotransferase pathway, aspartate => lysine (module M00527, complete in this genome)]
1) L-Aspartate <=> 4-Phospho-L-aspartate. ATP + L-Aspartate <=> ADP + 4-Phospho-L-aspartate (R00480, EC 2.7.2.4). Catalysed by aspartate kinase: PK28_09015, PK28_12580.
2) 4-Phospho-L-aspartate <=> L-Aspartate 4-semialdehyde. L-Aspartate 4-semialdehyde + Orthophosphate + NADP+ <=> 4-Phospho-L-aspartate + NADPH + H+ (R02291, EC 1.2.1.11). Catalysed by aspartate-semialdehyde dehydrogenase: PK28_16035.
3) L-Aspartate 4-semialdehyde <=> (2S,4S)-4-Hydroxy-2,3,4,5-tetrahydrodipicolinate. L-Aspartate 4-semialdehyde + Pyruvate <=> (2S,4S)-4-Hydroxy-2,3,4,5-tetrahydrodipicolinate + H2O (R10147, EC 4.3.3.7). Catalysed by 4-hydroxy-tetrahydrodipicolinate synthase: PK28_09510.
4) (2S,4S)-4-Hydroxy-2,3,4,5-tetrahydrodipicolinate <=> 2,3,4,5-Tetrahydrodipicolinate. 2,3,4,5-Tetrahydrodipicolinate + NAD+ + H2O <=> (2S,4S)-4-Hydroxy-2,3,4,5-tetrahydrodipicolinate + NADH + H+ (R04198, EC 1.17.1.8). Catalysed by 4-hydroxy-tetrahydrodipicolinate reductase: PK28_13585. Alternatively: 2,3,4,5-Tetrahydrodipicolinate + NADP+ + H2O <=> (2S,4S)-4-Hydroxy-2,3,4,5-tetrahydrodipicolinate + NADPH + H+ (R04199, EC 1.17.1.8). Catalysed by 4-hydroxy-tetrahydrodipicolinate reductase: PK28_13585.
5) 2,3,4,5-Tetrahydrodipicolinate <=> LL-2,6-Diaminoheptanedioate. LL-2,6-Diaminoheptanedioate + 2-Oxoglutarate <=> 2,3,4,5-Tetrahydrodipicolinate + L-Glutamate + H2O (R07613, EC 2.6.1.83). Catalysed by LL-diaminopimelate aminotransferase: PK28_01715.
6) LL-2,6-Diaminoheptanedioate <=> meso-2,6-Diaminoheptanedioate (R02735, EC 5.1.1.7). Catalysed by diaminopimelate epimerase: PK28_15400.
7) meso-2,6-Diaminoheptanedioate <=> L-Lysine. meso-2,6-Diaminoheptanedioate <=> L-Lysine + CO2 (R00451, EC 4.1.1.20). Catalysed by diaminopimelate decarboxylase: PK28_12585.

[Deoxyribonucleotide biosynthesis, ADP/GDP/CDP/UDP => dATP/dGTP/dCTP/dUTP (module M00053, complete in this genome)]
1) ADP <=> dADP. dADP + Thioredoxin disulfide + H2O <=> Thioredoxin + ADP (R02017, EC 1.17.4.1). Catalysed by ribonucleoside-diphosphate reductase alpha chain: PK28_01135; ribonucleoside-diphosphate reductase beta chain: PK28_01125.
2) dADP <=> dATP. ATP + dADP <=> ADP + dATP (R01137, EC 2.7.4.6). Catalysed by nucleoside-diphosphate kinase: PK28_04420.
3) New starting compound: GDP <=> dGDP. dGDP + Thioredoxin disulfide + H2O <=> GDP + Thioredoxin (R02019, EC 1.17.4.1). Catalysed by ribonucleoside-diphosphate reductase alpha chain: PK28_01135; ribonucleoside-diphosphate reductase beta chain: PK28_01125.
4) dGDP <=> dGTP. ATP + dGDP <=> ADP + dGTP (R01857, EC 2.7.4.6). Catalysed by nucleoside-diphosphate kinase: PK28_04420.
5) New starting compound: CDP <=> dCDP. dCDP + Thioredoxin disulfide + H2O <=> Thioredoxin + CDP (R02024, EC 1.17.4.1). Catalysed by ribonucleoside-diphosphate reductase alpha chain: PK28_01135; ribonucleoside-diphosphate reductase beta chain: PK28_01125.
6) dCDP <=> dCTP. ATP + dCDP <=> ADP + dCTP (R02326, EC 2.7.4.6). Catalysed by nucleoside-diphosphate kinase: PK28_04420.
7) New starting compound: UDP <=> dUDP. dUDP + Thioredoxin disulfide + H2O <=> Thioredoxin + UDP (R02018, EC 1.17.4.1). Catalysed by ribonucleoside-diphosphate reductase alpha chain: PK28_01135; ribonucleoside-diphosphate reductase beta chain: PK28_01125.
8) dUDP <=> dUTP. ATP + dUDP <=> ADP + dUTP (R02331, EC 2.7.4.6). Catalysed by nucleoside-diphosphate kinase: PK28_04420.

[Gluconeogenesis, oxaloacetate => fructose-6P (module M00003, complete in this genome)]
1) Oxaloacetate <=> Phosphoenolpyruvate. ATP + Oxaloacetate <=> ADP + Phosphoenolpyruvate + CO2 (R00341, EC 4.1.1.49). Catalysed by phosphoenolpyruvate carboxykinase (ATP): PK28_10840.
2) Phosphoenolpyruvate <=> 2-Phospho-D-glycerate. Reaction R00658 (eno), as in step 9 of module M00001.
3) 2-Phospho-D-glycerate <=> 3-Phospho-D-glycerate. Reaction R01518 (PK28_01360), as in step 8 of module M00001.
4) 3-Phospho-D-glycerate <=> 3-Phospho-D-glyceroyl phosphate. Reaction R01512 (pgk), as in step 7 of module M00001.
5) 3-Phospho-D-glyceroyl phosphate <=> D-Glyceraldehyde 3-phosphate. Reaction R01061 (PK28_11420), as in step 6 of module M00001.
6) D-Glyceraldehyde 3-phosphate <=> Glycerone phosphate. Reaction R01015 (PK28_03995), as in step 5 of module M00001.
7) Glycerone phosphate + D-Glyceraldehyde 3-phosphate <=> D-Fructose 1,6-bisphosphate. Reaction R01068 (PK28_05600, PK28_14605), as in step 4 of module M00001.
8) D-Fructose 1,6-bisphosphate <=> D-Fructose 6-phosphate. D-Fructose 1,6-bisphosphate + H2O <=> D-Fructose 6-phosphate + Orthophosphate (R00762, EC 3.1.3.11). Catalysed by fructose-1,6-bisphosphatase I: PK28_09020.

[Tryptophan biosynthesis, chorismate => tryptophan (module M00023, complete in this genome)]
1) Chorismate <=> Anthranilate. Chorismate + Ammonia <=> Anthranilate + Pyruvate + H2O (R00985, EC 4.1.3.27). Catalysed by anthranilate synthase component I: PK28_08105; anthranilate synthase component II: PK28_03650, PK28_08110. Alternatively: Chorismate + L-Glutamine <=> Anthranilate + Pyruvate + L-Glutamate (R00986, EC 4.1.3.27). Catalysed by anthranilate synthase component I: PK28_08105; anthranilate synthase component II: PK28_03650, PK28_08110.
2) Anthranilate <=> N-(5-Phospho-D-ribosyl)anthranilate. N-(5-Phospho-D-ribosyl)anthranilate + Diphosphate <=> Anthranilate + 5-Phospho-alpha-D-ribose 1-diphosphate (R01073, EC 2.4.2.18). Catalysed by anthranilate phosphoribosyltransferase: PK28_08115.
3) N-(5-Phospho-D-ribosyl)anthranilate <=> 1-(2-Carboxyphenylamino)-1-deoxy-D-ribulose 5-phosphate (R03509, EC 5.3.1.24). Catalysed by phosphoribosylanthranilate isomerase: PK28_01395, PK28_10070.
4) 1-(2-Carboxyphenylamino)-1-deoxy-D-ribulose 5-phosphate <=> Indoleglycerol phosphate. 1-(2-Carboxyphenylamino)-1-deoxy-D-ribulose 5-phosphate <=> Indoleglycerol phosphate + CO2 + H2O (R03508, EC 4.1.1.48). Catalysed by indole-3-glycerol phosphate synthase: PK28_08120.
5) Indoleglycerol phosphate <=> L-Tryptophan. L-Serine + Indoleglycerol phosphate <=> L-Tryptophan + D-Glyceraldehyde 3-phosphate + H2O (R02722, EC 4.2.1.20). Catalysed by tryptophan synthase alpha chain: PK28_08135; tryptophan synthase beta chain: PK28_08130.

[Glyoxylate cycle (module M00012, complete in this genome)]
1) Acetyl-CoA + Oxaloacetate <=> Citrate. Reaction R00351 (gltA), as in step 1 of module M00009.
2) Citrate <=> cis-Aconitate. Reaction R01325 (PK28_07065), as in step 2 of module M00009.
3) cis-Aconitate <=> Isocitrate. Reaction R01900 (PK28_07065), as in step 2 of module M00009.
4) Isocitrate <=> Glyoxylate. Isocitrate <=> Succinate + Glyoxylate (R00479, EC 4.1.3.1). Catalysed by isocitrate/methylisocitrate lyase: PK28_13965.
5) Acetyl-CoA + Glyoxylate <=> (S)-Malate. (S)-Malate + CoA <=> Acetyl-CoA + H2O + Glyoxylate (R00472, EC 2.3.3.9). Catalysed by malate synthase: PK28_13970.
6) (S)-Malate <=> Oxaloacetate. Reaction R00342 (PK28_05915), as in step 10 of module M00009.

[Lycopene biosynthesis, geranylgeranyl-PP => lycopene (module M00097, complete in this genome)]
1) Geranylgeranyl diphosphate <=> Prephytoene diphosphate. 2 Geranylgeranyl diphosphate <=> Diphosphate + Prephytoene diphosphate (R02065, EC 2.5.1.32). Catalysed by 15-cis-phytoene synthase: PK28_06805.
2) Prephytoene diphosphate <=> 15-cis-Phytoene. Prephytoene diphosphate <=> Diphosphate + 15-cis-Phytoene (R04218, EC 2.5.1.32). Catalysed by 15-cis-phytoene synthase: PK28_06805.
3) 15-cis-Phytoene <=> 15,9'-dicis-Phytofluene. Reaction R09653. No gene is listed for this step.
4) 15,9'-dicis-Phytofluene <=> 9,15,9'-tricis-zeta-Carotene. Reaction R09654. No gene is listed for this step.
5) 9,15,9'-tricis-zeta-Carotene <=> 9,9'-dicis-zeta-Carotene. Reaction R09655. No gene is listed for this step.
6) 9,9'-dicis-zeta-Carotene <=> 7,9,9'-tricis-Neurosporene. Reaction R09656. No gene is listed for this step.
